One subsystem of AGORA2 Enterococcus faecium HF50204, a genome-scale metabolic model of Enterococcus faecium HF50204, version 2.01: 5 reactions and 5 genes.

reaction | equation | compartment | EC | gene rule | PMID
Hydroxymethylglutaryl CoA synthase | CoA + H+ + Hydroxymethylglutaryl-CoA <-> Acetoacetyl-CoA + Acetyl-CoA + H2O | cytosol | 2.3.3.10 | SSC_RS13885 | -
Mevalonate Kinase (ATP) Cytosol | ATP + (R)-mevalonate -> (R)-5-phosphonatomevalonate(3-) + ADP + H+ | cytosol | - | SSC_RS06505 | -
Phosphomevalonate Kinase, Cytosol | (R)-5-phosphonatomevalonate(3-) + ATP -> (R)-5-Diphosphomevalonate + ADP | cytosol | - | SSC_RS06495 | -
Diphosphomevalonate Decarboxylase, Cytosol | (R)-5-Diphosphomevalonate + ATP -> ADP + CO2 + Isopentenyl diphosphate + phosphate | cytosol | - | SSC_RS06500 | -
Isopentenyl-Diphosphate D-Isomerase | Isopentenyl diphosphate <-> Dimethylallyl diphosphate | cytosol | 5.3.3.2 | SSC_RS06490 | -

Genes: SSC_RS06500, SSC_RS13885, SSC_RS06490, SSC_RS06505, SSC_RS06495

Subsystem: Squalene and cholesterol synthesis